GCA_001077535.2 (dienerlab/2026_strain_course): D-sorbitol degradation I
Organism: an organism or community that the file does not name
5 reactions and 4 genes.

1. D-Glucitol:NAD+ 2-oxidoreductase, EC 1.1.1.14
   NAD + Sorbitol ⇌ H+ + NADH + D-Fructose  (cytosol)
   Genes: CP011968_1_2228 or CP011968_1_2274 or CP011968_1_2275 or CP011968_1_550

2. ATP:D-fructose 6-phosphotransferase, EC 2.7.1.1, 2.7.1.2
   ATP + D-Fructose → H+ + ADP + D-fructose-6-phosphate  (cytosol)

3. ATP:D-fructose 6-phosphotransferase, EC 2.7.1.1, 2.7.1.2
   ATP + D-Fructose → H+ + ADP + 6-O-phosphonato-beta-D-fructofuranose  (cytosol)

4. L-iditol:NAD+ 2-oxidoreductase, EC 1.1.1.14
   NAD + L-Iditol ⇌ H+ + NADH + L-Sorbose  (cytosol)
   Genes: CP011968_1_2228 or CP011968_1_2274 or CP011968_1_2275 or CP011968_1_550

5. ATP:D-fructose 6-phosphotransferase, EC 2.7.1.1, 2.7.1.2
   ATP + FRUCTOSE → H+ + ADP + 6-O-phosphonato-beta-D-fructofuranose  (cytosol)